One subsystem of Gut microbiome atlas model msp_0977, a genome-scale metabolic model of Flavonifractor sp. 2789STDY5834895 & sp. 2789STDY5834937 /  [Clostridium] sp. 2789STDY5608878 (metagenomic species pangenome msp_0977): 9 reactions.
The model file names no subsystems; reactions are grouped by the subsystem or pathway that their identifiers have in BiGG, VMH, KEGG or MetaCyc, so a group may be only a fragment of its pathway.

reaction | equation | compartment | EC | gene rule | PMID
acetaldehyde:NAD+ oxidoreductase (CoA-acetylating) | NAD + CoA + Acetaldehyde → NADH + Acetyl-CoA + H+ | cytosol | 1.2.1.10 | - | -
L-Phenylalanine:2-oxoglutarate aminotransferase | 2-Oxoglutarate + L-Phenylalanine ⇌ L-Glutamate + Phenylpyruvate | cytosol | 2.6.1.1, 2.6.1.1, 2.6.1.9, 2.6.1.5, 2.6.1.57, 2.6.1.58, 2.6.1.9 | - | -
D-Phenylalanine:2-oxoglutarate aminotransferase | 2-Oxoglutarate + D-Phenylalanine ⇌ Phenylpyruvate + D-Glutamate | cytosol | 2.6.1.21 | - | -
4-hydroxy-2-oxopentanoate pyruvate-lyase | Pyruvate + Acetaldehyde ⇌ 4-Hydroxy-2-oxovalerate | cytosol | 4.1.3.39 | - | -
N-Benzoylglycine amidohydrolase | H2O + Hippurate ⇌ Glycine + Benzoate | cytosol | 3.5.1.32 | - | -
2-phenylacetamide amidohydrolase | H2O + H+ + 2-Phenylacetamide ⇌ NH3 + PACT | cytosol | 3.5.1.4 | - | -
Phenylacetate:CoA ligase | ATP + CoA + PACT → PPi + AMP + Phenylacetyl-CoA | cytosol | 6.2.1.30 | - | -
2-oxopent-4-enoate hydratase | H2O + Oxopent-4-enoate → 4-Hydroxy-2-oxovalerate | cytosol | 4.2.1.80 | - | -
(S)-3-hydroxyacyl-CoA:NAD+ oxidoreductase | NADH + H+ + 3-Oxoadipyl-CoA → NAD + (3S)-3-Hydroxyadipyl-CoA | cytosol | 1.1.1.35 | - | -

Subsystem: Phenylalanine metabolism